De Novo Triacylglycerol Biosynthesis TG(20:0/i-15:0/8:0) (SMP0140723)

Organism: Mus musculus
Category: Metabolite Pathway / Metabolic

Summary
A triglyceride (TG, triacylglycerol, TAG, or triacylglyceride) is an ester derived from glycerol and three fatty acids. Triglycerides are the main constituents of body fat in humans and other animals, as well as vegetable fat. They are also present in the blood to enable the bidirectional transference of adipose fat and blood glucose from the liver, and are a major component of human skin oils. (Wikipedia) De novo biosynthesis of triglycerides is also known as the phosphatidic acid pathway, and it is mainly associated with the liver and adipose tissue. All membrane-localized enzymes are coloured dark green in the image. First, dihydroxyacetone phosphate (or glycerone phosphate) from glycolysis is used by the cytosolic enzyme glycerol-3-phosphate dehydrogenase [NAD(+)] to synthesize sn-glycerol 3-phosphate. Second, the mitochondrial outer membrane enzyme glycerol-3-phosphate acyltransferase esterifies an acyl-group to the sn-1 position of sn-glycerol 3-phosphate to form 1-acyl-sn-glycerol 3-phosphate (lysophosphatidic acid or LPA). The next three steps are localized to the endoplasmic reticulum membrane. The enzyme 1-acyl-sn-glycerol-3-phosphate acyltransferase converts LPA into phosphatidic acid (1,2-diacyl-sn-glycerol 3-phosphate) by esterifying an acyl-group to the sn-2 position of the glycerol backbone. Next, magnesium-dependent phosphatidate phosphatase catalyzes the conversion of phosphatidic acid into diacylglycerol. Last, the enzyme diacylglycerol O-acyltransferase synthesizes triacylglycerol from diacylglycerol and a fatty acyl-CoA.

Proteins
Glycerol-3-phosphate dehydrogenase [NAD(+)], cytoplasmic (Gpd1, P13707); Glycerol-3-phosphate dehydrogenase [NAD(+)], cytoplasmic (Gpd1, Q5DTS5); Glycerol-3-phosphate acyltransferase; 1-acyl-sn-glycerol-3-phosphate acyltransferase

Genes in the diagram
Gpam, Agpat1, Lpin1, Dgat1

Metabolites
Coenzyme A; DG(20:0/i-15:0/0:0); Dihydroxyacetone phosphate; Eicosanoyl-CoA; Glycerol 3-phosphate; Hydrogen Ion; Isopentadecanoyl-CoA; LysoPA(20:0/0:0); NAD; NADH; Octanoyl-CoA; PA(20:0/i-15:0); Phosphate; TG(20:0/i-15:0/8:0); Water

Reactions among these elements
1. Dihydroxyacetone phosphate + NADH => Glycerol 3-phosphate + NAD; catalysed by Glycerol-3-phosphate dehydrogenase [NAD(+)], cytoplasmic (Gpd1)
2. Eicosanoyl-CoA + Glycerol 3-phosphate => Coenzyme A + LysoPA(20:0/0:0); catalysed by Glycerol-3-phosphate acyltransferase (Gpam)
3. LysoPA(20:0/0:0) + Isopentadecanoyl-CoA => Coenzyme A + PA(20:0/i-15:0); catalysed by 1-Acyl-sn-glycerol-3-phosphate acyltransferase (Agpat2)
4. PA(20:0/i-15:0) + Water => DG(20:0/i-15:0/0:0) + Phosphate; catalysed by Phosphatidate phosphatase (Lpin1)
5. DG(20:0/i-15:0/0:0) + Octanoyl-CoA => TG(20:0/i-15:0/8:0) + Coenzyme A; catalysed by Diacylglycerol O-acyltransferase

References
PMID 3027100, PMID 3755721, PMID 3015943, PMID 1721057, PMID 16682971, PMID 16141072, PMID 9299423, PMID 14656967, PMID 15367102, PMID 11792863, PMID 11138012, PMID 9789033